Anabaena_sp__90_net_KBase_model (jackmeersman/ComputationalBiologyResearch): One carbon pool by folate
Organism: Anabaena sp. 90
10 reactions and 6 genes.
The model file names no subsystems; reactions are grouped by the subsystem or pathway that their identifiers have in BiGG, VMH, KEGG or MetaCyc, so a group may be only a fragment of its pathway.

reaction | equation | compartment | EC | gene rule | PMID
rxn00910_c0: 5-methyltetrahydrofolate:NADP+ oxidoreductase | NADP + 5-Methyltetrahydrofolate <=> NADPH + H+ + 5-10-Methylenetetrahydrofolate | cytosol_0 | 1.5.1.20 | kb|g.26751.CDS.2583 | -
rxn00907_c0: 5,10-methylenetetrahydrofolate:NADP+ oxidoreductase | NADP + 5-10-Methylenetetrahydrofolate <=> NADPH + 5-10-Methenyltetrahydrofolate | cytosol_0 | 1.5.1.5 | (kb|g.26751.CDS.1741) and (kb|g.26751.CDS.1741) | -
rxn01211_c0: 5,10-Methenyltetrahydrofolate 5-hydrolase(decyclizing) | H2O + 5-10-Methenyltetrahydrofolate <=> H+ + 10-Formyltetrahydrofolate | cytosol_0 | 3.5.4.9 | (kb|g.26751.CDS.1741) and (kb|g.26751.CDS.1741) | -
rxn03005_c0: rxn03005 | 2 H+ + Tetrahydrofolate + N-Formyl-GAR <=> H2O + 5-10-Methenyltetrahydrofolate + GAR | cytosol_0 | 2.1.2.2 | kb|g.26751.CDS.502 | -
rxn01652_c0: S Aminomethyldihydrolipoylprotein 6S tetrahydrofolate aminomethyltransferase ammonia forming | H2O + 5-10-Methenyltetrahydrofolate <=> H+ + 5-Formyltetrahydrofolate | cytosol_0 | 2.1.2.10 | kb|g.26751.CDS.502 | -
rxn02283_c0: 5-Formyltetrahydrofolate:L-glutamate N-formiminotransferase | L-Glutamate + 5-Formyltetrahydrofolate <=> H+ + Tetrahydrofolate + N-Formyl-L-glutamate | cytosol_0 | 2.1.2.5 | kb|g.26751.CDS.463 | -
rxn00686_c0: 5,6,7,8-Tetrahydrofolate:NADP+ oxidoreductase | NADP + Tetrahydrofolate <=> NADPH + H+ + Dihydrofolate | cytosol_0 | 1.5.1.3 | kb|g.26751.CDS.1852 | -
rxn01602_c0: Dihydrofolate:NADP+ oxidoreductase | NADP + Dihydrofolate <=> NADPH + H+ + Folate | cytosol_0 | 1.5.1.3 | kb|g.26751.CDS.1852 | -
rxn01653_c0: 5-Formyltetrahydrofolate cyclo-ligase (ADP-forming) | ATP + 5-Formyltetrahydrofolate => ADP + Phosphate + 5-10-Methenyltetrahydrofolate | cytosol_0 | 6.3.3.2 | kb|g.26751.CDS.312 | -
rxn04954_c0: 5-methyltetrahydrofolate:NAD+ oxidoreductase | NAD + 5-Methyltetrahydrofolate <=> NADH + H+ + 5-10-Methylenetetrahydrofolate | cytosol_0 | 1.5.1.20 | kb|g.26751.CDS.2583 | -